Glutamate metabolism in Bifidobacterium adolescentis ATCC 15703
Subsystem of Bifidobacterium adolescentis ATCC 15703 (Lishijiagg/GEM_for_AI_training), a genome-scale metabolic model of Bifidobacterium adolescentis ATCC 15703. It holds 5 reactions and 7 genes.
The model file names no subsystems; reactions are grouped by the subsystem or pathway that their identifiers have in BiGG, VMH, KEGG or MetaCyc, so a group may be only a fragment of its pathway.

- L-glutamate + H+ → 4-Aminobutanoate + CO2 in the cytosol. Glutamate Decarboxylase (EC 4.1.1.15), no gene assigned.
- 2 L-glutamate + NADP+ ⇌ 2-Oxoglutarate + L-glutamine + H+ + NADPH in the cytosol. L-Glutamate:NADP+ oxidoreductase (transaminating), encoded by 367928.17.peg.805 and 367928.17.peg.804.
- 2-Oxoglutarate + L-glutamine + H+ + NADH → 2 L-glutamate + NAD+ in the cytosol. Glutamate synthase (NADH2) (EC 1.4.1.14), encoded by 367928.6.813_1.peg or 367928.6.814_2.peg.
- ATP-energy + L-glutamate + Ammonium → ADP + L-glutamine + H+ + phosphate in the cytosol. Glutamine Synthetase (EC 6.3.1.2), encoded by 367928.6.1022_18.peg or 367928.6.1202_18.peg.
- 2-Oxoglutarate + L-glutamine + H+ + NADPH → 2 L-glutamate + NADP+ in the cytosol. Glutamate synthase (NADPH) (EC 1.4.1.13), encoded by 367928.6.peg.813 and 367928.17.peg.805.

Genes: 367928.17.peg.805, 367928.17.peg.804, 367928.6.1022_18.peg, 367928.6.1202_18.peg, 367928.6.813_1.peg, 367928.6.814_2.peg, 367928.6.peg.813